RECON1_biomass (MarindeMasLab/22123-computational-precision-medicine-course): Alkaloid biosynthesis II
Organism: Homo sapiens
5 reactions and 5 genes.
The model file names no subsystems; reactions are grouped by the subsystem or pathway that their identifiers have in BiGG, VMH, KEGG or MetaCyc, so a group may be only a fragment of its pathway.

1. Carboxylesterase (cocaine) (er), EC 3.1.1.84
   Cocaine + H2O → Benzoate + Ecgonine methyl ester + H+  (endoplasmic reticulum)
   Genes: CES2

2. Ecgonine methyl esterase (ER), EC 3.1.1.-
   Ecgonine methyl ester + H2O → Ecgon r + H+ + Methanol  (endoplasmic reticulum)
   Genes: AADAC

3. Ecgonine isomerase (ER), EC 5.1.-.-
   Ecgon r ⇌ Pseudoecgonine  (endoplasmic reticulum)

4. Pseudoecgonine CoA transferase (ER)
   ATP + CoA + H+ + Pseudoecgonine → AMP + Pseudoecgonyl-CoA + Diphosphate  (endoplasmic reticulum)

5. N-Methylputrescine:oxygen oxidoreductase (deaminating), EC 1.4.3.21, 1.4.3.6
   N-Methylputrescine + O2 → 1-Methylpyrrolinium + Hydrogen peroxide + Ammonium  (cytosol)
   Genes: AOC2 or AOC2 or AOC1 or AOC3